protocatechuate degradation I (meta-cleavage pathway) in Treponema bryantii NK4A124
Subsystem of Treponema_bryantii_NK4A124_[TrebryNK4A124_FD]-draft (thh32/MiMiC2), a genome-scale metabolic model of Treponema bryantii NK4A124. It holds 3 reactions and 1 gene.

1. oxaloacetate carboxy-lyase (pyruvate-forming), EC 4.1.1.112, 4.1.1.3, 7.2.4.2
   H+ + Oxaloacetate -> CO2 + Pyruvate  (cytosol)
   Genes: scaffold00019_29765_28032

2. D-4-Hydroxy-2-oxoglutarate glyoxylate-lyase, EC 4.1.1.112, 4.1.1.3, 7.2.4.2
   (2R)-2-hydroxy-4-oxopentanedioate <-> Glyoxalate + Pyruvate  (cytosol)
   Genes: scaffold00019_29765_28032

3. methyloxaloacetate carboxy-lyase (2-oxobutanoate-forming), EC 4.1.1.112, 4.1.1.3, 7.2.4.2
   H+ + Methyloxaloacetate -> CO2 + 2-Oxobutyrate  (cytosol)
   Genes: scaffold00019_29765_28032